Organism: Saccharomyces cerevisiae
Category: Metabolite Pathway / Metabolic

Summary:
The biosynthesis of cardiolipin (CL) begins in the endoplasmic reticulum. Glycerone phosphate interacts with an NADPH resulting in the release of NADP and glycerol 3-phosphate. Glycerol 3-phosphate reacts with glycerol-3-phosphate O-acyltransferase resulting in the release of 1-acyl-sn-glycerol 3-phosphate (lysophosphatidic acid or LysoPA). The resulting compound reacts with an acyl-CoA via lysophosphatidate acyltransferase, resulting in the release of a phosphatidic acid (PA or 1,2-diacyl-sn-glycerol 3-phosphate). Phosphatidic acid is transported to the mitochondrial outer membrane. Once in, it gets transported into the mitochondrial inner membrane. The phosphatidic acid reacts with cytidine triphosphate through a phosphatidate cytidyltransferase resulting in the release of a CDP-diacylglycerol (CDP-DG). The resulting compound reacts with a glycerol 3-phosphate through a CDP-diacylglycerol-glycerol-3-phosphate 3-phosphatidyltransferase resulting in the release of cytidine monophosphate and phosphatidylglycerophosphate (PGP). PGP reacts with phosphatidylglycerophosphatase GEP4 resulting in the release of phosphatidylglycerol (PG). PG reacts with a CDP-DG through a cardiolipin synthase resulting in the release of CL and cytidine monophosphate. Cardiolipin remodelling begins with the removal of an acyl chain to form 1-monolysocardiolipin (1-MLCL) via the lipase Cld1p. This is followed by the enzyme Taz1p transferring an acyl chain from a phospholipid (e.g. phosphatidylcholine) to reform cardiolipin.

Proteins:
Glycerol-3-phosphate O-acyltransferase 2 (GPT2, P36148); Glycerol-3-phosphate O-acyltransferase 1 (SCT1, P32784); acyl-CoA:lyso-phospholipid acyltransferase (ALE1, Q08548); Probable 1-acyl-sn-glycerol-3-phosphate acyltransferase (SLC1, P33333); Lipase 4 (TGL4, P36165); Lysophosphatidic acid:oleoyl-CoA acyltransferase 1 (LOA1, Q06508); Lipase 5 (TGL5, Q12043); CDP-diacylglycerol--glycerol-3-phosphate 3-phosphatidyltransferase (PGS1, P25578); Phosphatidate cytidylyltransferase, mitochondrial (TAM41, P53230); Phosphatidylglycerophosphatase GEP4, mitochondrial (GEP4, P38812); Protein UPS1, mitochondrial (UPS1, Q05776); Mitochondrial distribution and morphology protein 34 (MDM34, P53083); Phosphatidate cytidylyltransferase (CDS1, P38221); Mitochondrial distribution and morphology protein 35 (MDM35, O60200); Maintenance of mitochondrial morphology protein 1 (MMM1, P41800); Mitochondrial distribution and morphology protein 10 (MDM10, P18409); Mitochondrial distribution and morphology protein 12 (MDM12, Q92328); Cardiolipin synthase (CMP-forming) (CRD1, Q07560); lipase Cldp1 (CENPK1137D_3078, N1P9W4); transacylase Taz1p (CENPK1137D_1833, N1NWI7)

Metabolites:
(2E)-Hexadecenoyl-CoA; 1-MLCL(0:0/12:0/15:1(9Z)/15:1(9Z)); 1-palmitoylglycerol 3-phosphate; 2-MLCL(12:0/15:1(9Z)/15:1(9Z)/0:0); CDP-DG(12:0/15:1(9Z)); CDP-DG(15:1(9Z)/24:1(11Z)); CL(12:0/15:1(9Z)/15:1(9Z)/24:1(11Z)); Coenzyme A; Cytidine monophosphate; Cytidine triphosphate; Glycerol 3-phosphate; Glycerone phosphate; Hydrogen Ion; NADP; NADPH; PA(12:0/15:1(9Z)); PG(16:0/16:0); PGP(16:0/16:0); Palmityl-CoA; Phosphate; Pyrophosphate; Water

Reactions:
1. Hydrogen Ion + Glycerone phosphate + NADPH => NADP + Glycerol 3-phosphate
2. (2E)-Hexadecenoyl-CoA + Glycerol 3-phosphate => Coenzyme A + 1-palmitoylglycerol 3-phosphate; catalysed by Glycerol-3-phosphate O-acyltransferase (GPT2, SCT1)
3. Palmityl-CoA + 1-palmitoylglycerol 3-phosphate => Coenzyme A + PA(12:0/15:1(9Z)); catalysed by oleoyl-CoA: lysophosphatidate acyltransferase (LOA1, ALE1, TGL4, SLC1, TGL5)
4. Transport: PA(12:0/15:1(9Z)) [Mitochondrial Outer Membrane] => PA(12:0/15:1(9Z)) [Inner Membrane]; transporter: Ups1/Mdm35p heterodimer (UPS1, MDM35)
5. Transport: PA(12:0/15:1(9Z)) [Endoplasmic Reticulum] => PA(12:0/15:1(9Z)) [Mitochondrial Outer Membrane]; transporter: ERMES COMPLEX (MMM1, MDM12, MDM10, MDM34)
6. Cytidine triphosphate + Hydrogen Ion + PA(12:0/15:1(9Z)) => CDP-DG(12:0/15:1(9Z)) + Pyrophosphate; catalysed by Phosphatidate cytidylyltransferase (CDS1, TAM41); EC 2.7.7.41
7. CDP-DG(12:0/15:1(9Z)) + Glycerol 3-phosphate => Cytidine monophosphate + PGP(16:0/16:0) + Hydrogen Ion; catalysed by CDP-diacylglycerol--glycerol-3-phosphate 3-phosphatidyltransferase (PGS1); EC 2.7.8.5
8. Water + PGP(16:0/16:0) => PG(16:0/16:0) + Phosphate; catalysed by Phosphatidylglycerophosphatase GEP4, mitochondrial (GEP4); EC 3.1.3.27
9. PG(16:0/16:0) + CDP-DG(15:1(9Z)/24:1(11Z)) => Cytidine monophosphate + Hydrogen Ion + CL(12:0/15:1(9Z)/15:1(9Z)/24:1(11Z)); catalysed by Cardiolipin synthase (CMP-forming) (CRD1); EC 2.7.8.41
10. CL(12:0/15:1(9Z)/15:1(9Z)/24:1(11Z)) => CL(12:0/15:1(9Z)/15:1(9Z)/24:1(11Z)) (the change is not specified)
11. CL(12:0/15:1(9Z)/15:1(9Z)/24:1(11Z)) => 1-MLCL(0:0/12:0/15:1(9Z)/15:1(9Z)); catalysed by lipase Cldp1 (CENPK1137D_3078)
12. 1-MLCL(0:0/12:0/15:1(9Z)/15:1(9Z)) => 2-MLCL(12:0/15:1(9Z)/15:1(9Z)/0:0)
13. 2-MLCL(12:0/15:1(9Z)/15:1(9Z)/0:0) => 2-MLCL(12:0/15:1(9Z)/15:1(9Z)/0:0) (the change is not specified)
14. 2-MLCL(12:0/15:1(9Z)/15:1(9Z)/0:0) => CL(12:0/15:1(9Z)/15:1(9Z)/24:1(11Z)); catalysed by transacylase Taz1p (CENPK1137D_1833)

References:
PMID 8196651, PMID 7961476, PMID 15210723, PMID 7476212, PMID 8789261, PMID 9169874, PMID 11544256, PMID 8196765, PMID 24374639, PMID 7608137, PMID 1332308, PMID 8972579, PMID 8203164

Pathway: Cardiolipin Biosynthesis CL(12:0/15:1(9Z)/15:1(9Z)/24:1(11Z)) (SMP0006273, PW007071)